blankName (JBiaggi/GECKO): Pyrimidine metabolism
Organism: Yarrowia lipolytica CLIB122
64 reactions and 31 genes.

- H2O + CMP → phosphate + cytidine in the cytoplasm. 5'-nucleotidase (CMP), encoded by YALI0F26785g.
- H+_p+1 + H2O + cytidine → ammonium + uridine in the cytoplasm. cytidine deaminase, encoded by YALI0D17072g.
- ATP + uridine → H+_p+1 + ADP + UMP in the cytoplasm. uridine kinase (ATP:uridine), encoded by YALI0E31009g.
- H+_p+1 + H2O + cytosine → ammonium + uracil in the cytoplasm. cytosine deaminase, encoded by YALI0F22517g.
- phosphate + 2'-deoxyuridine ⇌ uracil + 2-deoxy-D-ribofuranose 1-phosphate in the cytoplasm. deoxyuridine phosphorylase, encoded by YALI0F30129g.
- PRPP + uracil → UMP + diphosphate in the cytoplasm. uracil phosphoribosyltransferase, encoded by YALI0F31273g.
- H2O + UMP → phosphate + uridine in the cytoplasm. 5'-nucleotidase (UMP), encoded by YALI0F26785g.
- uridine + GTP → H+_p+1 + UMP + GDP in the cytoplasm. uridine kinase (GTP:uridine), encoded by YALI0E31009g.
- H+_p+1 + H2O + dCMP ⇌ ammonium + dUMP in the cytoplasm. dCMP deaminase, encoded by YALI0C23210g.
- 5,10-methylenetetrahydrofolate + dUMP → dihydrofolic acid + dTMP in the cytoplasm. thymidylate synthase, encoded by YALI0C10901g.
- ATP + dTMP ⇌ ADP + dTDP in the cytoplasm. dTMP kinase, encoded by YALI0C13354g.
- ATP + dTDP ⇌ ADP + dTTP in the cytoplasm. nucleoside diphosphate kinase, encoded by YALI0F09229g.
- cytidine + dTTP ⇌ H+_p+1 + CMP + dTDP in the cytoplasm. dTTP:cytidine 5'-phosphotransferase, encoded by YALI0E31009g.
- H+_p+1 + H2O + dCTP → ammonium + dUTP in the cytoplasm. dCTP deaminase, encoded by YALI0C23210g.
- H2O + dUTP → H+_p+1 + diphosphate + dUMP in the cytoplasm. dUTP diphosphatase, encoded by YALI0F19448g.
- H+_p+1 + H2O + deoxycytidine → ammonium + 2'-deoxyuridine in the cytoplasm. deoxycytidine deaminase, encoded by YALI0D17072g.
- H2O + (S)-dihydroorotate ⇌ H+_p+1 + N-carbamoyl-L-aspartate in the cytoplasm. dihydroorotase, encoded by YALI0F22781g.
- H+_p+1 + orotidine 5'-(dihydrogen phosphate) → CO2 + UMP in the cytoplasm. orotidine-5'-phosphate decarboxylase, no gene assigned.
- ATP + UMP ⇌ UDP + ADP in the cytoplasm. UMP kinase, encoded by YALI0F09339g.
- uridine + UTP ⇌ H+_p+1 + UDP + UMP in the cytoplasm. UTP:uridine 5'-phosphotransferase, encoded by YALI0E31009g.
- H+_p+1 + NADPH + TRX1-disulphide → NADP(+) + TRX1 in the cytoplasm. thioredoxin reductase (NADPH), encoded by YALI0D27126g and YALI0F01496g.
- CTP + TRX1 → H2O + dCTP + TRX1-disulphide in the cytoplasm. ribonucleoside-triphosphate reductase (CTP), encoded by YALI0F01496g.
- ATP + dCDP ⇌ ADP + dCTP in the cytoplasm. nucleoside diphosphate kinase, encoded by YALI0F09229g.
- uridine + dCTP ⇌ H+_p+1 + UMP + dCDP in the cytoplasm. dCTP:uridine 5'-phosphotransferase, encoded by YALI0E31009g.
- ATP + cytidine ⇌ H+_p+1 + CMP + ADP in the cytoplasm. ATP:cytidine 5'-phosphotransferase, encoded by YALI0F31735g or (YALI0B03630g and YALI0F01496g).
- cytidine + UTP ⇌ H+_p+1 + UDP + CMP in the cytoplasm. UTP:cytidine 5'-phosphotransferase, encoded by YALI0E31009g.
- cytidine + ITP ⇌ H+_p+1 + CMP + IDP in the cytoplasm. ITP:cytidine 5'-phosphotransferase, encoded by YALI0E31009g.
- uridine + ITP ⇌ H+_p+1 + UMP + IDP in the cytoplasm. ITP:uridine 5'-phosphotransferase, encoded by YALI0E31009g.
- cytidine + dATP ⇌ H+_p+1 + CMP + dADP in the cytoplasm. dATP:cytidine 5'-phosphotransferase, encoded by YALI0E31009g.
- uridine + dATP ⇌ H+_p+1 + UMP + dADP in the cytoplasm. dATP:uridine 5'-phosphotransferase, encoded by YALI0E31009g.
- uridine + dGTP ⇌ H+_p+1 + UMP + dGDP in the cytoplasm. dGTP:uridine 5'-phosphotransferase, encoded by YALI0E31009g.
- cytidine + dGTP ⇌ H+_p+1 + CMP + dGDP in the cytoplasm. dGTP:cytidine 5'-phosphotransferase, encoded by YALI0E31009g.
- uridine + dTTP ⇌ H+_p+1 + UMP + dTDP in the cytoplasm. dTTP:uridine 5'-phosphotransferase, encoded by YALI0E31009g.
- uridine + dUTP ⇌ H+_p+1 + UMP + dUDP in the cytoplasm. dUTP:uridine 5'-phosphotransferase, encoded by YALI0E31009g.
- cytidine + dCTP ⇌ H+_p+1 + CMP + dCDP in the cytoplasm. dCTP:cytidine 5'-phosphotransferase, encoded by YALI0E31009g.
- cytidine + dUTP ⇌ H+_p+1 + CMP + dUDP in the cytoplasm. dUTP:cytidine 5'-phosphotransferase, encoded by YALI0E31009g.
- ATP + dUDP ⇌ ADP + dUTP in the cytoplasm. nucleoside diphosphate kinase, encoded by YALI0F09229g.
- ATP + dUMP ⇌ ADP + dUDP in the cytoplasm. uridylate kinase (dUMP), encoded by YALI0F09339g.
- ATP + dCMP ⇌ ADP + dCDP in the cytoplasm. cytidylate kinase (dCMP), encoded by YALI0F09339g.
- H2O + dTDP → H+_p+1 + phosphate + dTMP in the cytoplasm. dTDP phosphohydrolase, encoded by YALI0E20163g.
- H2O + dTMP → phosphate + thymidine in the cytoplasm. 5'-nucleotidase (dTMP), encoded by YALI0F26785g.
- phosphate + thymidine ⇌ 2-deoxy-D-ribofuranose 1-phosphate + thymine in the cytoplasm. thymidine phosphorylase, encoded by YALI0F30129g.
- UTP + TRX1 → H2O + dUTP + TRX1-disulphide in the cytoplasm. ribonucleoside-triphosphate reductase (UTP), encoded by YALI0F01496g.
- CDP + TRX1 → H2O + TRX1-disulphide + dCDP in the cytoplasm. ribonucleotide reductase, encoded by YALI0D03333g or YALI0F31735g or YALI0B03630g.
- UDP + TRX1 → H2O + TRX1-disulphide + dUDP in the cytoplasm. ribonucleotide reductase, encoded by YALI0F26125g.
- H2O + dTTP → H+_p+1 + phosphate + dTDP in the cytoplasm. dTTP nucleotidohydrolase, encoded by YALI0C19712g.
- cytidine + GTP → H+_p+1 + CMP + GDP in the cytoplasm. cytidine kinase (GTP), encoded by YALI0E31009g.
- H2O + L-glutamine + 2 ATP + bicarbonate → 2 H+_p+1 + phosphate + L-glutamate + 2 ADP + carbamoyl phosphate in the cytoplasm. carbamoyl-phosphate synthase (glutamine-hydrolysing), encoded by YALI0C23969g or YALI0D07370g or YALI0E09493g.
- L-aspartate + carbamoyl phosphate → H+_p+1 + phosphate + N-carbamoyl-L-aspartate in the cytoplasm. aspartate carbamoyltransferase, encoded by YALI0C23969g or YALI0D07370g or YALI0E09493g.
- fumarate + (S)-dihydroorotate → orotate + succinate in the cytoplasm. dihydoorotic acid dehydrogenase, encoded by YALI0D18920g.
- diphosphate + orotidine 5'-(dihydrogen phosphate) ⇌ PRPP + orotate in the cytoplasm. orotate phosphoribosyltransferase, encoded by YALI0F21527g.
- UDP + H2O → H+_p+1 + phosphate + UMP in the cytoplasm. nucleoside diphosphatase, encoded by YALI0C19712g.
- UDP + ATP ⇌ ADP + UTP in the cytoplasm. nucleoside-diphosphate kinase (ATP:UDP), encoded by YALI0F09229g.
- H2O + L-glutamine + ATP + UTP → 2 H+_p+1 + phosphate + L-glutamate + ADP + CTP in the cytoplasm. CTP synthase (glutamine), encoded by YALI0B05368g.
- ATP + CDP ⇌ ADP + CTP in the cytoplasm. nucleoside diphosphate kinase, encoded by YALI0F09229g.
- H2O + CTP → H+_p+1 + phosphate + CDP in the cytoplasm. nucleoside triphosphatase, encoded by YALI0C19712g.
- H2O + CDP → H+_p+1 + phosphate + CMP in the cytoplasm. nucleoside diphosphatase, encoded by YALI0C19712g.
- CMP + ATP ⇌ ADP + CDP in the cytoplasm. cytidylate kinase (CMP), encoded by YALI0F09339g.
- ammonium + ATP + UTP → 2 H+_p+1 + phosphate + ADP + CTP in the cytoplasm. CTP synthase (NH3), encoded by YALI0B05368g.
- H2O + UTP → H+_p+1 + UDP + phosphate in the cytoplasm. nucleoside triphosphatase, encoded by YALI0C19712g.
- H2O + UTP → H+_p+1 + UMP + diphosphate in the cytoplasm. Uridine triphosphate pyrophosphohydrolase, encoded by YALI0E10307g or YALI0B16214g.
- H+_p+1 + NADPH + TRX1-disulphide → NADP(+) + TRX1 in the mitochondrion. thioredoxin reductase (NADPH), encoded by (YALI0E23540g and YALI0D27126g) or (YALI0E18029g and YALI0F01496g).
- H2O + dCMP → phosphate + deoxycytidine in the cytoplasm. 5'-nucleotidase (dCMP), encoded by YALI0F26785g.
- TRX1 [nucleus] + UDP [nucleus] → H2O [cytoplasm] + TRX1-disulphide [nucleus] + dUDP [nucleus]. ribonucleotide reductase, encoded by YALI0F31735g or (YALI0B03630g and YALI0F01496g).

Genes: YALI0F26785g, YALI0C23969g, YALI0D07370g, YALI0E09493g, YALI0B05368g, YALI0D17072g, YALI0E31009g, YALI0F22517g, YALI0C23210g, YALI0F30129g, YALI0F22781g, YALI0C13354g, YALI0F19448g, YALI0D18920g, YALI0C19712g, YALI0F09229g, YALI0F21527g, YALI0F01496g, YALI0D03333g, YALI0F31735g, YALI0B03630g, YALI0D27126g, YALI0E23540g, YALI0E18029g, YALI0C10901g, YALI0F09339g, YALI0F31273g, YALI0F26125g, YALI0E10307g, YALI0B16214g, YALI0E20163g